MODELID_2795088 (MelanieFerreira/projeto): Keratan sulfate degradation
Organism: Homo sapiens
17 reactions and 2 genes.

1. beta-N-acetylhexosaminidase, lysosomal, EC 3.2.1.52
   H2O + keratan sulfate II (core 2-linked), degradation product 4 → keratan sulfate II (core 2-linked), degradation product 5 + N-Acetyl-D-glucosamine  (lysosome)
   Genes: ((HEXA and HEXB) or HEXA) or HEXB

2. beta-N-acetylhexosaminidase, lysosomal, EC 3.2.1.52
   keratan sulfate I, degradation product 39 + H2O → N-Acetyl-D-glucosamine + keratan sulfate I, degradation product 40  (lysosome)
   Genes: (HEXB or HEXA) or (HEXA and HEXB)

3. beta-N-acetylhexosaminidase, lysosomal, EC 3.2.1.52
   H2O + keratan sulfate I, degradation product 13 → keratan sulfate I, degradation product 14 + N-Acetyl-D-glucosamine  (lysosome)
   Genes: (HEXB or HEXA) or (HEXA and HEXB)

4. beta-N-acetylhexosaminidase, lysosomal, EC 3.2.1.52
   2 H2O + keratan sulfate II (core 4-linked), degradation product 4 → keratan sulfate II (core 2-linked), degradation product 5 + 2 N-Acetyl-D-glucosamine  (lysosome)
   Genes: ((HEXA and HEXB) or HEXA) or HEXB

5. beta-N-acetylhexosaminidase, lysosomal, EC 3.2.1.52
   H2O + keratan sulfate I, degradation product 22 → keratan sulfate I, degradation product 23 + N-Acetyl-D-glucosamine  (lysosome)
   Genes: ((HEXA and HEXB) or HEXB) or HEXA

6. beta-N-acetylhexosaminidase, lysosomal, EC 3.2.1.52
   keratan sulfate I, degradation product 16 + H2O → keratan sulfate I, degradation product 17 + N-Acetyl-D-glucosamine  (lysosome)
   Genes: (HEXB or HEXA) or (HEXA and HEXB)

7. beta-N-acetylhexosaminidase, lysosomal, EC 3.2.1.52
   keratan sulfate I, degradation product 28 + H2O → keratan sulfate I, degradation product 29 + N-Acetyl-D-glucosamine  (lysosome)
   Genes: (HEXB or HEXA) or (HEXA and HEXB)

8. beta-N-acetylhexosaminidase, lysosomal, EC 3.2.1.52
   keratan sulfate I, degradation product 34 + H2O → keratan sulfate I, degradation product 35 + N-Acetyl-D-glucosamine  (lysosome)
   Genes: (HEXB or (HEXA and HEXB)) or HEXA

9. beta-N-acetylhexosaminidase, lysosomal, EC 3.2.1.52
   keratan sulfate II (core 2-linked), degradation product 7 + H2O → keratan sulfate II (core 2-linked), degradation product 8 + N-Acetyl-D-glucosamine  (lysosome)
   Genes: (HEXB or HEXA) or (HEXA and HEXB)

10. beta-N-acetylhexosaminidase, lysosomal, EC 3.2.1.52
   keratan sulfate I, degradation product 7 + 2 H2O → 2 N-Acetyl-D-glucosamine + keratan sulfate I, degradation product 8  (lysosome)
   Genes: (HEXB or HEXA) or (HEXA and HEXB)

11. beta-N-acetylhexosaminidase, lysosomal, EC 3.2.1.52
   keratan sulfate I, degradation product 41 + H2O → (alpha-D-mannosyl)2-beta-D-mannosyl-N-acetylglucosamine + N-Acetyl-D-glucosamine  (lysosome)
   Genes: (HEXB or (HEXA and HEXB)) or HEXA

12. beta-N-acetylhexosaminidase, lysosomal, EC 3.2.1.52
   keratan sulfate II (core 2-linked), degradation product 9 + H2O → F1alpha + N-Acetyl-D-glucosamine  (lysosome)
   Genes: ((HEXA and HEXB) or HEXA) or HEXB

13. beta-N-acetylhexosaminidase, lysosomal, EC 3.2.1.52
   H2O + keratan sulfate I, degradation product 37 → keratan sulfate I, degradation product 38 + N-Acetyl-D-glucosamine  (lysosome)
   Genes: ((HEXA and HEXB) or HEXB) or HEXA

14. beta-N-acetylhexosaminidase, lysosomal, EC 3.2.1.52
   H2O + keratan sulfate I, degradation product 10 → keratan sulfate I, degradation product 11 + N-Acetyl-D-glucosamine  (lysosome)
   Genes: (HEXA or (HEXA and HEXB)) or HEXB

15. beta-N-acetylhexosaminidase, lysosomal, EC 3.2.1.52
   H2O + keratan sulfate I, degradation product 25 → keratan sulfate I, degradation product 26 + N-Acetyl-D-glucosamine  (lysosome)
   Genes: ((HEXA and HEXB) or HEXB) or HEXA

16. beta-N-acetylhexosaminidase, lysosomal, EC 3.2.1.52
   H2O + keratan sulfate I, degradation product 19 → keratan sulfate I, degradation product 20 + N-Acetyl-D-glucosamine  (lysosome)
   Genes: ((HEXA and HEXB) or HEXB) or HEXA

17. beta-N-acetylhexosaminidase, lysosomal, EC 3.2.1.52
   H2O + keratan sulfate I, degradation product 31 → keratan sulfate I, degradation product 32 + N-Acetyl-D-glucosamine  (lysosome)
   Genes: (HEXA or (HEXA and HEXB)) or HEXB

Genes: HEXA, HEXB